SRR9275362.asm1 (Gibbons-Lab/2021_microbiome_course_data): genome-scale metabolic model of an organism or community that the file does not name
File SRR9275362.asm1.xml.gz in the GitHub repository Gibbons-Lab/2021_microbiome_course_data.
Description: This model was built with CarveMe version 1.5.1

The model has 1902 reactions, 1207 metabolites and 529 genes. Metabolites by compartment: cytosol 786, extracellular space 216, periplasm 205.
The model file names no subsystems; reactions are grouped by the subsystem or pathway that their identifiers have in BiGG, VMH, KEGG or MetaCyc, so a group may be only a fragment of its pathway.

Subsystems (reactions, genes):
- Exchange and demand reactions: 216, 0
- Transport, Inner Membrane: 190, 97
- Transport: 151, 116
- Alternate Carbon Metabolism: 90, 63
- Nucleotide Salvage Pathway: 85, 39
- Glycerophospholipid metabolism: 84, 8
- Cofactor and Prosthetic Group Biosynthesis: 82, 64
- PHAs Metabolism: 67, 2
- Transport, Outer Membrane Porin: 60, 2
- Transport, extracellular: 45, 27
- Cell Envelope Biosynthesis: 43, 22
- Amino Acid Metabolism: 41, 24
- Inorganic Ion Transport and Metabolism: 38, 38
- Reactions with no subsystem: 36, 21
- Purine and Pyrimidine Biosynthesis: 29, 31
- Arginine and proline metabolism: 27, 17
- Methionine Metabolism: 26, 17
- Glycolysis / Gluconeogenesis: 25, 27
- Tyrosine, Tryptophan, and Phenylalanine Metabolism: 20, 22
- Fatty Acid Metabolism: 19, 10
- Valine, leucine, and isoleucine metabolism: 18, 16
- Cofactor and Prosthetic Group Metabolism: 16, 15
- Threonine and Lysine Metabolism: 16, 19
- Oxidative Phosphorylation: 16, 16
- Butanoate metabolism: 15, 11
- Pentose phosphate pathway: 14, 13
- Cysteine Metabolism: 13, 12
- Histidine metabolism: 13, 11
- Folate Metabolism: 13, 11
- Transport, Outer Membrane: 12, 0
- Amino acids and related molecules: 12, 9
- Citric Acid Cycle: 12, 13
- Purine metabolism: 12, 8
- ATP-driven transport: 12, 18
- Starch and sucrose metabolism: 12, 12
- Glycine and Serine Metabolism: 11, 15
- Murein Recycling: 10, 9
- Pyruvate metabolism: 10, 14
- Nucleotide Metabolism: 10, 10
- Xenobiotic tolerance: 10, 1
- Carbohydrates and related molecules: 8, 5
- Nitrogen metabolism: 8, 6
- Polyprenyl Metabolism: 8, 3
- Glutamate metabolism: 8, 15
- Metabolite Repair: 8, 2
- Alanine and Aspartate Metabolism: 7, 11
- Lipid Metabolism: 7, 4
- Glycine, serine and threonine metabolism: 7, 6
- Fatty acid activation: 7, 5
- Secondary transporters: 6, 4
- Vitamins and Cofactor Biosynthesis: 6, 2
- Lysine metabolism: 5, 3
- Pentose and glucuronate interconversions: 5, 3
- Pyrimidine metabolism: 5, 4
- Glyoxylate and dicarboxylate metabolism: 5, 3
- Folate biosynthesis: 5, 3
- Transport, ABC system: 4, 12
- Membrane Lipid Metabolism: 4, 3
- Murein Biosynthesis: 4, 5
- Redox Metabolism: 4, 3
- Methylglyoxal Metabolism: 4, 8
- Aromatic Compound degradation: 4, 1
- Fatty acid synthesis: 4, 2
- Iron uptake and metabolism: 4, 1
- Xylan Metabolism: 4, 2
- Anaplerotic Reactions: 4, 4
- Thiamine metabolism: 4, 2
- Central Metabolism: 3, 4
- Fructose and mannose metabolism: 3, 2
- Amino acid metabolism: Valine, Leucine and Isoleucine biosynthesis: 3, 3
- Lysine biosynthesis: 3, 2
- Purine metabolism (De novo): 3, 4
- Galactose metabolism: 3, 2
- Glyoxylate Metabolism: 3, 2
- Inositol phosphate metabolism: 3, 2
- Valine, leucine and isoleucine degradation: 3, 1
- Nucleotides and nucleic acids: 3, 2
- Cell Wall/Membrane/Envelope Metabolism: 3, 2
- Selenoamino acid metabolism: 2, 2
- Nucleotides: 2, 2
- Stickland Reaction: 2, 3
- Glycerolipid metabolism: 2, 6
- Transport of unknown mechanism: 2, 1
- One carbon pool by folate: 2, 2
- NAD Metabolism: 2, 2
- Fatty Acid Degradation: 2, 5
- Transport, solvent extrusion: 2, 2
- PEP-dependent transporter: 2, 1
- Mannan Metabolism: 2, 1
- Energy Production and Conversion: 2, 1
- Glucan Metabolism: 2, 2
- Terpenoid backbone biosynthesis: 2, 1
- Sulfur metabolism: 2, 0
- Biomass and maintenance functions: 2, 1
- TCA cycle: 2, 2
- Inorganic polyphosphates metabolism: 2, 1
- Aminosugar metabolism: 2, 2
- Pantothenate and CoA biosynthesis: 1, 0
- Aminosugars metabolism: 1, 1
- Riboflavin metabolism: 1, 2
- Amino acid metabolism: Cysteine and Methionine metabolism: 1, 2
- IMP Biosynthesis: 1, 2
- Ubiquinone Biosynthesis: 1, 0
- Phenylalanine, tyrosine and tryptophan biosynthesis: 1, 2
- Cofactor and Prosthetic Group Biosynthesis, Pantothenate and CoA Biosynthesis: 1, 1
- Alanine, aspartate and glutamate metabolism: 1, 1
- Cell Envelope Biosynthesis, Cellulose Metabolism: 1, 1
- Cellulose Metabolism: 1, 1
- Other Amino Acid Metabolism: 1, 2
- Carbon metabolism: 1, 0
- Heavy Metal Tolerance: 1, 1
- Membrane bioenergetics: 1, 1
- Alternate Carbon, Ascorbate and Aldarate Metabolism: 1, 1
- Alternate Carbon and Nitrogen source, D Amino acids Metabolism: 1, 0
- Pyrimidine catabolism: 1, 2
- Methionine Salvage: 1, 0
- Methane metabolism: 1, 1
- Cholesterol metabolism: 1, 2
- Lysine degradation: 1, 0
- Putative Transporters: 1, 1
- Sulfite metabolism: 1, 0
- Citrate cycle (TCA cycle): 1, 1
- Lipids: 1, 2
- Fatty acid elongation: 1, 2
- L-alpha-aminoadipic acid (L-AAA) biosynthesis: 1, 0
- Laminarine Metabolism: 1, 2
- Alternate Carbon: 1, 0
- Cofactor biosynthesis: Folate biosynthesis: 1, 1
- Nicotinate and nicotinamide metabolism: 1, 1
- beta-Alanine metabolism: 1, 1
- Other: 1, 0
- NO3 transport: 1, 0
- ORN transport: 1, 1
- Vitamin B6 metabolism: 1, 0
- Aromatic Compounds Degradation, Phenylacetyl CoA Catabolom: 1, 0
- Pyruvate metabolism/TCA Reactions: 1, 1
- Calvin cycle/Pentose phosphate pathway: 1, 1
- Propanoate metabolism: 1, 2
- CoA Biosynthesis: 1, 1
- Translation: 1, 2
- Raffinose Metabolism: 1, 1
- Alternate Carbon source: 1, 1
- Oxidoreduction of electron transfer metabolites: 1, 1
- MAL transport: 1, 0
- Sulfur Cysteine and methionine metabolism: 1, 0
- Tryptophan metabolism: 1, 4
- Peptidoglycan Metabolism: 1, 1
- Channel-type facilitator: 1, 1

Biomass reaction Biomass reaction: 0.000223 10-Formyltetrahydrofolate + 0.513689 L-Alanine + 0.000223 S-Adenosyl-L-methionine + 0.295792 L-Arginine + 0.241055 L-Asparagine + 0.241055 L-Aspartate + 54.1248 ATP + 0.005205 Calcium + 0.005205 Chloride + 0.000576 Coenzyme A + 0.0001 Co2+ + 0.133508 CTP + 0.000709 Copper + 0.09158 L-Cysteine + 0.026166 DATP + 0.027017 DCTP + 0.027017 DGTP + 0.026166 DTTP + 0.000223 Flavin adenine dinucleotide oxidized + 0.006715 Fe2+ + 0.007808 Iron (Fe3+) + 0.26316 L-Glutamine + 0.26316 L-Glutamate + 0.612638 Glycine + 0.215096 GTP + 48.6015 H2O + 0.094738 L-Histidine + 0.290529 L-Isoleucine + 0.195193 Potassium + 0.450531 L-Leucine + 0.343161 L-Lysine + 0.153686 L-Methionine + 0.008675 Magnesium + 0.000223 5,10-Methylenetetrahydrofolate + 0.000691 Manganese + 0.0001 Menaquinol 8 + 0.001831 Nicotinamide adenine dinucleotide + 0.000447 Nicotinamide adenine dinucleotide phosphate + 0.185265 L-Phenylalanine + 0.221055 L-Proline + 0.000223 Pyridoxal 5'-phosphate + 0.000223 Riboflavin C17H20N4O6 + 0.215792 L-Serine + 0.004338 Sulfate + 0.000223 5,6,7,8-Tetrahydrofolate + 0.000223 Thiamine diphosphate + 0.253687 L-Threonine + 0.056843 L-Tryptophan + 0.137896 L-Tyrosine + 0.1 Undecaprenyl-diphospho-N-acetylmuramoyl-(N-acetylglucosamine)-L-ala-D-glu-meso-2,6-diaminopimeloyl-D-ala-D-ala + 0.144104 UTP + 0.423162 L-Valine + 0.000341 Zinc => 53.95 ADP + 53.95 H+ + 53.9457 Phosphate + 0.773903 Diphosphate